Gut microbiome atlas model msp_0207: Pyrimidine metabolism
Organism: [Roseburia] sp. CAG:380 (metagenomic species pangenome msp_0207)
45 reactions.
The model file names no subsystems; reactions are grouped by the subsystem or pathway that their identifiers have in BiGG, VMH, KEGG or MetaCyc, so a group may be only a fragment of its pathway.

- H2O + CMP <-> ribose-5-phosphate + Cytosine in the cytosol. Cytidine-5'-monophosphate phosphoribo(deoxyribo)hydrolase (EC 3.2.2.10), no gene assigned.
- Phosphate + H+ + Cytidine <-> Cytosine + Ribose 1-phosphate in the cytosol. Cytidine:orthophosphate alpha-D-ribosyltransferase (EC 2.4.2.2), no gene assigned.
- Phosphate + H+ + Uridine <-> Uracil + Ribose 1-phosphate in the cytosol. Uridine:orthophosphate ribosyltransferase (EC 2.4.2.2, 2.4.2.3), no gene assigned.
- Uracil + PRPP -> PPi + UMP in the cytosol. UMP:pyrophosphate phosphoribosyltransferase (EC 2.4.2.9), no gene assigned.
- ATP + UMP <-> ADP + UDP in the cytosol. ATP:nucleoside-phosphate phosphotransferase (EC 2.7.4.4, 2.7.4.14, 2.7.4.22, 2.7.4.-), no gene assigned.
- H2O + UMP -> Phosphate + H+ + Uridine in the cytosol. Uridine 5'-monophosphate phosphohydrolase (EC 3.1.3.5, 3.1.3.5), no gene assigned.
- ATP + Uridine -> ADP + UMP in the cytosol. ATP:uridine 5'-phosphotransferase (EC 2.7.1.48), no gene assigned.
- H+ + Orotidylic acid <-> CO2 + UMP in the cytosol. Orotidine-5'-phosphate carboxy-lyase (EC 4.1.1.23), no gene assigned.
- UTP + Uridine -> UDP + UMP in the cytosol. UTP:uridine 5'-phosphotransferase (EC 2.7.1.48), no gene assigned.
- GTP + Uridine -> GDP + UMP in the cytosol. GTP:uridine 5'-phosphotransferase (EC 2.7.1.48), no gene assigned.
- ITP + Uridine -> IDP + UMP in the cytosol. ITP:uridine 5'-phosphotransferase (EC 2.7.1.48), no gene assigned.
- H2O + Uridine <-> Uracil + D-Ribose in the cytosol. Uridine ribohydrolase (EC 3.2.2.3, 3.2.2.8), no gene assigned.
- Phosphate + H+ + Deoxyuridine <-> Uracil + deoxyribose-1-phosphate in the cytosol. deoxyuridine:orthophosphate 2-deoxy-D-ribosyltransferase (EC 2.4.2.1, 2.4.2.4, 2.4.2.23, 2.4.2.2), no gene assigned.
- Phosphate + H+ + Thymidine <-> Thymine + deoxyribose-1-phosphate in the cytosol. Thymidine:orthophosphate deoxyribosyltransferase (EC 2.4.2.4), no gene assigned.
- dGTP + Uridine -> UMP + dGDP in the cytosol. dGTP:uridine 5'-phosphotransferase (EC 2.7.1.48), no gene assigned.
- Uridine + dUTP -> UMP + dUDP in the cytosol. dUTP:uridine 5'-phosphotransferase (EC 2.7.1.48), no gene assigned.
- ATP + dUMP <-> ADP + dUDP in the cytosol. ATP:dTMP phosphotransferase (EC 2.7.4.4, 2.7.4.9), no gene assigned.
- H2O + CMP -> Phosphate + H+ + Cytidine in the cytosol. Cytidine-5'-monophosphate phosphohydrolase (EC 3.1.3.5, 3.1.3.5), no gene assigned.
- ATP + Cytidine -> ADP + CMP in the cytosol. ATP:cytidine 5'-phosphotransferase (EC 2.7.1.48), no gene assigned.
- UTP + Cytidine -> UDP + CMP in the cytosol. UTP:cytidine 5'-phosphotransferase (EC 2.7.1.48), no gene assigned.
- GTP + Cytidine -> GDP + CMP in the cytosol. GTP:cytidine 5'-phosphotransferase (EC 2.7.1.48), no gene assigned.
- ITP + Cytidine -> CMP + IDP in the cytosol. ITP:cytidine 5'-phosphotransferase (EC 2.7.1.48), no gene assigned.
- H2O + H+ + Cytidine -> NH3 + Uridine in the cytosol. Cytidine aminohydrolase (EC 3.5.4.5), no gene assigned.
- dGTP + Cytidine -> CMP + dGDP in the cytosol. dGTP:cytidine 5'-phosphotransferase (EC 2.7.1.48), no gene assigned.
- dUTP + Cytidine -> CMP + dUDP in the cytosol. dUTP:cytidine 5'-phosphotransferase (EC 2.7.1.48), no gene assigned.
- ATP + CMP <-> ADP + CDP in the cytosol. ATP:CMP phosphotransferase (EC 2.7.4.14), no gene assigned.
- H2O + 2 ATP + L-Glutamine + H2CO3 -> 2 ADP + Phosphate + L-Glutamate + H+ + Carbamoylphosphate in the cytosol. Carbon-dioxide:L-glutamine amido-ligase (ADP-forming, (EC 6.3.5.5), no gene assigned.
- L-Aspartate + Carbamoylphosphate -> Phosphate + 2 H+ + N-Carbamoyl-L-aspartate in the cytosol. Carbamoyl-phosphate:L-aspartate carbamoyltransferase (EC 2.1.3.2), no gene assigned.
- H2O + S-Dihydroorotate <-> H+ + N-Carbamoyl-L-aspartate in the cytosol. (S)-Dihydroorotate amidohydrolase (EC 3.5.2.3), no gene assigned.
- H2O + UppppU -> UTP + UMP in the cytosol. P1,P4-Bis(5'-nucleosyl)-tetraphosphate nucleotidohydrolase (EC 3.6.1.17), no gene assigned.
- ATP + NH3 + UTP <-> ADP + Phosphate + CTP + 2 H+ in the cytosol. UTP:ammonia ligase(ADP-forming) (EC 6.3.4.2), no gene assigned.
- H2O + ATP + L-Glutamine + UTP -> ADP + Phosphate + L-Glutamate + CTP + 2 H+ in the cytosol. UTP:ammonia ligase(ADP-forming) (EC 6.3.4.2), no gene assigned.
- UTP + trdrd -> H2O + dUTP + trdox in the cytosol. Ribonucleotide reductase: UTP (EC 1.17.4.2), no gene assigned.
- H2O + dUTP -> PPi + dUMP in the cytosol. dUTP nucleotidohydrolase (EC 3.6.1.19, 3.6.1.23), no gene assigned.
- H2O + dUMP -> Phosphate + H+ + Deoxyuridine in the cytosol. 5'-nucleotidase (dUMP) (EC 3.1.3.5, 3.1.3.5), no gene assigned.
- ATP + Deoxyuridine -> ADP + dUMP in the cytosol. ATP:deoxyuridine 5'-phosphotransferase (EC 2.7.1.21), no gene assigned.
- NADH + H+ + Orotate -> NAD + S-Dihydroorotate in the cytosol. (S)-Dihydroorotate:(acceptor) oxidoreductase (EC 1.3.1.14, 1.3.99.11, 1.3.3.2), no gene assigned.
- PRPP + Orotate -> PPi + Orotidylic acid in the cytosol. Orotidine-5'-phosphate:pyrophosphate phosphoribosyltransferase (EC 2.4.2.10), no gene assigned.
- ATP + dTMP <-> ADP + dTDP in the cytosol. ATP:dTMP phosphotransferase (EC 2.7.4.12, 2.7.4.9), no gene assigned.
- H2O + H+ + Deoxycytidine -> NH3 + Deoxyuridine in the cytosol. Deoxycytidine aminohydrolase (EC 3.5.4.14, 3.5.4.5), no gene assigned.
- H2O + 2',3'-Cyclic UMP -> 3'-UMP in the cytosol. 2',3'-Cyclic UMP 3'-nucleotidohydrolase (EC 3.1.4.16), no gene assigned.
- H2O + 3'-UMP -> Phosphate + H+ + Uridine in the cytosol. Uridine 3'-monophosphate phosphohydrolase (EC 3.1.3.6), no gene assigned.
- H2O + 2',3'-Cyclic CMP -> 3'-CMP in the cytosol. 2',3'-Cyclic CMP 3'-nucleotidohydrolase (EC 3.1.4.16), no gene assigned.
- H2O + 3'-CMP -> Phosphate + H+ + Cytidine in the cytosol. Cytidine 3'-phosphate phosphohydrolase (EC 3.1.3.6), no gene assigned.
- NADP + trdrd -> NADPH + H+ + trdox in the cytosol. TRDR (EC 1.6.4.5, 1.8.1.9), no gene assigned.